Terpenoid backbone biosynthesis in Escherichia coli 2867750
Subsystem of AGORA2 Escherichia coli 2867750, a genome-scale metabolic model of Escherichia coli 2867750, version 2.01. It holds 20 reactions and 17 genes.

reaction | equation | compartment | EC | gene rule | PMID
1-deoxy-D-xylulose 5-phosphate synthase | Glyceraldehyde 3-phosphate + H+ + Pyruvate -> CO2 + 1-deoxy-D-xylulose 5-phosphate | cytosol | 4.1.3.37 | 1116031.3.428.peg | -
1-deoxy-D-xylulose reductoisomerase, reversible | 1-deoxy-D-xylulose 5-phosphate + H+ + NADPH <-> 2-C-methyl-D-erythritol 4-phosphate + NADP+ | cytosol | 1.1.1.267 | EC2867750_RS00855 or WP_000811923.1 | -
2-C-methyl-D-erythritol 4-phosphate cytidylyltransferase | 2-C-methyl-D-erythritol 4-phosphate + CTP + H+ -> 4-(cytidine 5-diphospho)-2-C-methyl-D-erythritol + Diphosphate | cytosol | 2.7.7.60 | WP_000246138.1 or EC2867750_RS16165 | -
4-(cytidine 5-diphospho)-2-C-methyl-D-erythritol kinase | 4-(cytidine 5-diphospho)-2-C-methyl-D-erythritol + ATP -> 2-phospho-4-(cytidine 5-diphospho)-2-C-methyl-D-erythritol + ADP + H+ | cytosol | 2.7.1.148 | EC2867750_RS06625 | -
2-C-methyl-D-erythritol 2,4-cyclodiphosphate synthase | 2-phospho-4-(cytidine 5-diphospho)-2-C-methyl-D-erythritol -> 2-C-methyl-D-erythritol 2,4-cyclodiphosphate + CMP | cytosol | 4.6.1.12 | EC2867750_RS16160 or WP_001219242.1 | -
2C-methyl-D-erythritol 2,4 cyclodiphosphate dehydratase | 2-C-methyl-D-erythritol 2,4-cyclodiphosphate + NADH -> 1-hydroxy-2-methyl-2-(E)-butenyl 4-diphosphate + H2O + NAD+ | cytosol | 1.17.7.1 | EC2867750_RS14790 | -
1-hydroxy-2-methyl-2-(E)-butenyl 4-diphosphate reductase (dmpp) | 1-hydroxy-2-methyl-2-(E)-butenyl 4-diphosphate + H+ + NADH -> Dimethylallyl diphosphate + H2O + NAD+ | cytosol | 1.17.1.2 | WP_001166395.1 or EC2867750_RS00115 | -
Dimethylallyl-diphosphate:aspulvinone-E dimethylallyltransferase | Aspulvinone E + 2 Dimethylallyl diphosphate <-> Aspulvinone H + 2 Diphosphate | cytosol | - | EC2867750_RS23375 | -
4-hydroxy-3-methylbut-2-enyl diphosphate reductase (NADP), reversible | 1-hydroxy-2-methyl-2-(E)-butenyl 4-diphosphate + H+ + NADPH <-> Dimethylallyl diphosphate + H2O + NADP+ | cytosol | 1.17.1.2 | EC2867750_RS00115 or WP_001166395.1 | -
dimethylallyl-diphosphate:leachianone-G 2-dimethylallyltransferase | Dimethylallyl diphosphate + Leachianone G <-> Diphosphate + Sophoraflavanone G | cytosol | - | EC2867750_RS24175 | -
dimethylallyl-diphosphate:naringenin 8-dimethylallyltransferase | Dimethylallyl diphosphate + Naringenin <-> Flavaprenin + Diphosphate | cytosol | - | EC2867750_RS22795 or WP_001364848.1 | -
1-hydroxy-2-methyl-2-(E)-butenyl 4-diphosphate reductase (ipdp) | 1-hydroxy-2-methyl-2-(E)-butenyl 4-diphosphate + H+ + NADH -> H2O + Isopentenyl diphosphate + NAD+ | cytosol | 1.17.1.2 | EC2867750_RS00115 or WP_001166395.1 | -
geranylgeranyltranstransferase | 2-trans,6-trans,10-trans-geranylgeranyl diphosphate(3-) + Isopentenyl diphosphate -> all-trans-Pentaprenyl diphosphate + Diphosphate | cytosol | 2.5.1.81 | EC2867750_RS18870 | -
trans-pentaprenyltranstransferase | Isopentenyl diphosphate + all-trans-Pentaprenyl diphosphate -> all-trans-Hexaprenyl diphosphate + Diphosphate | cytosol | 2.5.1.90 | EC2867750_RS18870 | -
trans-hexaprenyltranstransferase | all-trans-Hexaprenyl diphosphate + Isopentenyl diphosphate -> all-trans-Heptaprenyl diphosphate + Diphosphate | cytosol | 2.5.1.30 | EC2867750_RS18870 | -
all-trans-Heptaprenyltransferase | all-trans-Heptaprenyl diphosphate + Isopentenyl diphosphate -> all-trans-Octaprenyl diphosphate + Diphosphate | cytosol | 2.5.1.90 | EC2867750_RS18870 | -
prenyl transferase | Farnesyl diphosphate + 4 Isopentenyl diphosphate -> all-trans-Heptaprenyl diphosphate + 4 Diphosphate | cytosol | 2.5.1.30 | - | -
isopentenyl-diphosphateNAD(P)+ oxidoreductase | 1-hydroxy-2-methyl-2-(E)-butenyl 4-diphosphate + H+ + NADPH -> H2O + Isopentenyl diphosphate + NADP+ | cytosol | 1.17.1.2 | EC2867750_RS00115 or WP_001166395.1 | -
S-prenyl-L-cysteine:oxygen oxidoreductase | H2O + O2 + Prenyl-L-cysteine -> L-cysteine + Hydrogen peroxide + Prenal | cytosol | - | WP_001295196.1 | -
solanesyl-diphosphate:4-hydroxybenzoate nonaprenyltransferase | 4-hydroxybenzoate + all-trans-Nonaprenyl diphosphate; solanesyl diphosphate <-> Nonaprenyl-4-hydroxybenzoate + Diphosphate | cytosol | - | EC2867750_RS23375 | -

Genes: EC2867750_RS06625, EC2867750_RS23375, WP_001166395.1, EC2867750_RS00115, EC2867750_RS00855, WP_000811923.1, 1116031.3.428.peg, EC2867750_RS18870, EC2867750_RS24175, EC2867750_RS14790, EC2867750_RS16160, WP_001219242.1, WP_000246138.1, EC2867750_RS16165, EC2867750_RS22795, WP_001364848.1, WP_001295196.1